One subsystem of EMBL GEMs Bacteroides caccae ATCC 43185, a genome-scale metabolic model of Bacteroides caccae ATCC 43185: 7 reactions and 11 genes.
The model file names no subsystems; reactions are grouped by the subsystem or pathway that their identifiers have in BiGG, VMH, KEGG or MetaCyc, so a group may be only a fragment of its pathway.

1. Glutaminase, EC 6.3.5.5
   L-Glutamine + H2O => L-Glutamate + Ammonium  (periplasm)
   Genes: WP_005675388.1 or WP_005675655.1

2. Glutamine synthetase, EC 6.3.1.2
   ATP + L-Glutamate + Ammonium => ADP + L-Glutamine + H+ + Phosphate  (cytosol)
   Genes: WP_005675930.1 or WP_005677470.1

3. Glutaminase, EC 6.3.5.5
   L-Glutamine + H2O => L-Glutamate + Ammonium  (cytosol)
   Genes: WP_005675388.1 or WP_005675946.1 or WP_005682998.1

4. Glutamate Decarboxylase, EC 4.1.1.15
   L-Glutamate + H+ => 4-Aminobutanoate + CO2  (cytosol)
   Genes: WP_005675508.1

5. Glutamate dehydrogenase  NAD, EC 1.4.1.4
   L-Glutamate + H2O + NAD+ => 2-Oxoglutarate + H+ + NADH + Ammonium  (cytosol)
   Genes: WP_005679530.1

6. Glutamate dehydrogenase (NADP), EC 1.4.1.4
   L-Glutamate + H2O + NADP+ <=> 2-Oxoglutarate + H+ + NADPH + Ammonium  (cytosol)
   Genes: WP_005679530.1 or WP_005679540.1

7. Glutamate synthase (NADPH), EC 1.4.1.13
   2-Oxoglutarate + L-Glutamine + H+ + NADPH => 2 L-Glutamate + NADP+  (cytosol)
   Genes: WP_005675684.1 and WP_005675685.1

Subsystem: Glutamate metabolism